De Novo Triacylglycerol Biosynthesis TG(10:0/15:0/i-13:0) (SMP0031775, PW032674)

Organism: Homo sapiens
Category: Metabolic

Description:
A triglyceride (TG, triacylglycerol, TAG, or triacylglyceride) is an ester derived from glycerol and three fatty acids. Triglycerides are the main constituents of body fat in humans and other animals, as well as vegetable fat. They are also present in the blood to enable the bidirectional transference of adipose fat and blood glucose from the liver, and are a major component of human skin oils. (Wikipedia) De novo biosynthesis of triglycerides is also known as the phosphatidic acid pathway, and it is mainly associated with the liver and adipose tissue. All membrane-localized enzymes are coloured dark green in the image. First, dihydroxyacetone phosphate (or glycerone phosphate) from glycolysis is used by the cytosolic enzyme glycerol-3-phosphate dehydrogenase [NAD(+)] to synthesize sn-glycerol 3-phosphate. Second, the mitochondrial outer membrane enzyme glycerol-3-phosphate acyltransferase esterifies an acyl-group to the sn-1 position of sn-glycerol 3-phosphate to form 1-acyl-sn-glycerol 3-phosphate (lysophosphatidic acid or LPA). The next three steps are localized to the endoplasmic reticulum membrane. The enzyme 1-acyl-sn-glycerol-3-phosphate acyltransferase converts LPA into phosphatidic acid (1,2-diacyl-sn-glycerol 3-phosphate) by esterifying an acyl-group to the sn-2 position of the glycerol backbone. Next, magnesium-dependent phosphatidate phosphatase catalyzes the conversion of phosphatidic acid into diacylglycerol. Last, the enzyme diacylglycerol O-acyltransferase synthesizes triacylglycerol from diacylglycerol and a fatty acyl-CoA.

Reactions:
1. NADH + Dihydroxyacetone phosphate + Hydrogen Ion => NAD + Glycerol 3-phosphate; catalyst: Glycerol-3-phosphate dehydrogenase [NAD(+)], cytoplasmic (GPD1)
2. Decanoyl-CoA + Glycerol 3-phosphate => Coenzyme A + LPA(10:0/0:0); catalyst: Glycerol-3-phosphate acyltransferase 1, mitochondrial (GPAM)
3. LPA(10:0/0:0) + Pentadecanoyl-CoA => Coenzyme A + PA(10:0/15:0); catalyst: 1-acyl-sn-glycerol-3-phosphate acyltransferase alpha (AGPAT1)
4. PA(10:0/15:0) + Water => DG(10:0/15:0/0:0) + Phosphate; catalyst: Phosphatidate phosphatase LPIN1 (LPIN1)
5. DG(10:0/15:0/0:0) + Isotridecanoyl-CoA => Coenzyme A + TG(10:0/15:0/i-13:0); catalyst: Diacylglycerol O-acyltransferase 1 (DGAT1)

Linked pathways:
Glycolysis via Dihydroxyacetone phosphate

Proteins:
Glycerol-3-phosphate acyltransferase 1, mitochondrial (GPAM, Q9HCL2); Glycerol-3-phosphate dehydrogenase [NAD(+)], cytoplasmic (GPD1, P21695); 1-acyl-sn-glycerol-3-phosphate acyltransferase alpha (AGPAT1, Q99943); Diacylglycerol O-acyltransferase 1 (DGAT1, O75907); Phosphatidate phosphatase LPIN1 (LPIN1, Q14693)

Metabolites:
Coenzyme A; DG(10:0/15:0/0:0); Decanoyl-CoA; Dihydroxyacetone phosphate; Glycerol 3-phosphate; Hydrogen Ion; Isotridecanoyl-CoA; LPA(10:0/0:0); NAD; NADH; PA(10:0/15:0); Pentadecanoyl-CoA; Phosphate; TG(10:0/15:0/i-13:0); Water

References:
PMID 18238778, PMID 21873652, PMID 16214399, PMID 8944226, PMID 24549054, PMID 7772607, PMID 14702039, PMID 17974005